Microbial metabolism in diverse environments - Escherichia coli B REL606 (part 1 of 2)
KEGG pathway ebr01120
Organism: Escherichia coli B REL606 (Prokaryotes > Bacteria > Enterobacteria > Escherichia)
Derived from the reference map by orthology, which does not show that the pathway is active here.
Class: Pathway map

Pentose phosphate pathway (Pentose phosphate cycle) (module M00004, complete in this genome)
Step 1: beta-D-Glucose 6-phosphate <=> D-Glucono-1,5-lactone 6-phosphate. beta-D-Glucose 6-phosphate + NADP+ <=> D-Glucono-1,5-lactone 6-phosphate + NADPH + H+ (R02736, EC 1.1.1.363, 1.1.1.49). Catalysed by glucose-6-phosphate 1-dehydrogenase: zwf (ECB_01823). Alternatively: beta-D-Glucose 6-phosphate + NAD+ <=> D-Glucono-1,5-lactone 6-phosphate + NADH + H+ (R10907, EC 1.1.1.363). Catalysed by glucose-6-phosphate 1-dehydrogenase: zwf.
Step 2: D-Glucono-1,5-lactone 6-phosphate <=> 6-Phospho-D-gluconate. D-Glucono-1,5-lactone 6-phosphate + H2O <=> 6-Phospho-D-gluconate (R02035, EC 3.1.1.31). Catalysed by 6-phosphogluconolactonase: ybhE (ECB_00720).
Step 3: 6-Phospho-D-gluconate <=> D-Ribulose 5-phosphate. 6-Phospho-D-gluconate + NADP+ <=> D-Ribulose 5-phosphate + CO2 + NADPH + H+ (R01528, EC 1.1.1.44). Catalysed by 6-phosphogluconate dehydrogenase: gnd (ECB_01931). Alternatively: 6-Phospho-D-gluconate + NAD+ <=> D-Ribulose 5-phosphate + CO2 + NADH + H+ (R10221, EC 1.1.1.343). Catalysed by 6-phosphogluconate dehydrogenase: gnd.
Step 4: D-Ribulose 5-phosphate <=> D-Xylulose 5-phosphate (R01529, EC 5.1.3.1). Catalysed by ribulose-phosphate 3-epimerase: rpe (ECB_03238).
Step 5: From the product of step 3: D-Ribulose 5-phosphate <=> D-Ribose 5-phosphate. D-Ribose 5-phosphate <=> D-Ribulose 5-phosphate (R01056, EC 5.3.1.6). Catalysed by ribose 5-phosphate isomerase A: rpiA (ECB_02745); ribose 5-phosphate isomerase B: rpiB (ECB_03962).
Step 6: D-Ribose 5-phosphate + D-Xylulose 5-phosphate <=> Sedoheptulose 7-phosphate + D-Glyceraldehyde 3-phosphate. Sedoheptulose 7-phosphate + D-Glyceraldehyde 3-phosphate <=> D-Ribose 5-phosphate + D-Xylulose 5-phosphate (R01641, EC 2.2.1.1). Catalysed by transketolase: tktB (ECB_02356), tktA (ECB_02765).
Step 7: Sedoheptulose 7-phosphate + D-Glyceraldehyde 3-phosphate <=> D-Erythrose 4-phosphate + D-Fructose 6-phosphate (R08575, EC 2.2.1.2). Catalysed by transaldolase: talB (ECB_00008), talA (ECB_02355).
Step 8: D-Erythrose 4-phosphate + D-Xylulose 5-phosphate <=> D-Fructose 6-phosphate + D-Glyceraldehyde 3-phosphate. D-Fructose 6-phosphate + D-Glyceraldehyde 3-phosphate <=> D-Erythrose 4-phosphate + D-Xylulose 5-phosphate (R01067, EC 2.2.1.1). Catalysed by transketolase: tktB, tktA.
Step 9: D-Fructose 6-phosphate <=> alpha-D-Glucose 6-phosphate. alpha-D-Glucose 6-phosphate <=> D-Fructose 6-phosphate (R13199, EC 5.3.1.9). Catalysed by glucose-6-phosphate isomerase: pgi (ECB_03897).
Step 10: alpha-D-Glucose 6-phosphate <=> beta-D-Glucose 6-phosphate (R02739, EC 5.1.3.15, 5.3.1.9). Catalysed by glucose-6-phosphate 1-epimerase: yeaD (ECB_01749); glucose-6-phosphate isomerase: pgi.

Trans-cinnamate degradation, trans-cinnamate => acetyl-CoA (module M00545, complete in this genome)
Step 1: trans-Cinnamate <=> cis-3-(3-Carboxyethenyl)-3,5-cyclohexadiene-1,2-diol. trans-Cinnamate + Oxygen + NADH + H+ <=> cis-3-(3-Carboxyethenyl)-3,5-cyclohexadiene-1,2-diol + NAD+ (R06783, EC 1.14.12.19). Catalysed by 3-phenylpropionate/trans-cinnamate dioxygenase ferredoxin reductase component: hcaD (ECB_02434); 3-phenylpropionate/trans-cinnamate dioxygenase subunit alpha: hcaE (ECB_02430); 3-phenylpropionate/trans-cinnamate dioxygenase subunit beta: hcaF (ECB_02431); 3-phenylpropionate/trans-cinnamate dioxygenase ferredoxin component: hcaC (ECB_02432).
Step 2: cis-3-(3-Carboxyethenyl)-3,5-cyclohexadiene-1,2-diol <=> trans-2,3-Dihydroxycinnamate. cis-3-(3-Carboxyethenyl)-3,5-cyclohexadiene-1,2-diol + NAD+ <=> trans-2,3-Dihydroxycinnamate + NADH + H+ (R06785, EC 1.3.1.87). Catalysed by 2,3-dihydroxy-2,3-dihydrophenylpropionate dehydrogenase: hcaB (ECB_02433).
Step 3: From the substrate of step 1: trans-Cinnamate => trans-3-Hydroxycinnamate. Reaction R06781. No gene is listed for this step.
Step 4: trans-3-Hydroxycinnamate <=> trans-2,3-Dihydroxycinnamate. trans-3-Hydroxycinnamate + Oxygen + NADH + H+ <=> trans-2,3-Dihydroxycinnamate + H2O + NAD+ (R06787, EC 1.14.13.127). Catalysed by 3-(3-hydroxy-phenyl)propionate hydroxylase: mhpA (ECB_00301).
Step 5: trans-2,3-Dihydroxycinnamate <=> 2-Hydroxy-6-ketononatrienedioate. trans-2,3-Dihydroxycinnamate + Oxygen <=> 2-Hydroxy-6-ketononatrienedioate (R06788, EC 1.13.11.16). Catalysed by 2,3-dihydroxyphenylpropionate 1,2-dioxygenase: mhpB (ECB_00302).
Step 6: 2-Hydroxy-6-ketononatrienedioate <=> 2-Hydroxy-2,4-pentadienoate. 2-Hydroxy-6-ketononatrienedioate + H2O <=> 2-Hydroxy-2,4-pentadienoate + Fumarate (R06789, EC 3.7.1.14). Catalysed by 2-hydroxy-6-oxonona-2,4-dienedioate hydrolase: mhpC (ECB_00303).
Step 7: 2-Hydroxy-2,4-pentadienoate <=> 4-Hydroxy-2-oxopentanoate. 2-Hydroxy-2,4-pentadienoate + H2O <=> 4-Hydroxy-2-oxopentanoate (R02601, EC 4.2.1.80). Catalysed by 2-keto-4-pentenoate hydratase: mhpD (ECB_00304).
Step 8: 4-Hydroxy-2-oxopentanoate <=> Acetaldehyde. Acetaldehyde + Pyruvate <=> 4-Hydroxy-2-oxopentanoate (R00750, EC 4.1.3.39). Catalysed by 4-hydroxy 2-oxovalerate aldolase: mhpE (ECB_00306).
Step 9: Acetaldehyde <=> Acetyl-CoA. Acetaldehyde + CoA + NAD+ <=> Acetyl-CoA + NADH + H+ (R00228, EC 1.2.1.10). Catalysed by aldehyde dehydrogenase: eutE (ECB_02346); acetaldehyde dehydrogenase / alcohol dehydrogenase: adhE (ECB_01215); acetaldehyde dehydrogenase: mhpF (ECB_00305).

Lysine degradation, bacteria, L-lysine => succinate (module M00956, complete in this genome)
Step 1: L-Lysine <=> Cadaverine. L-Lysine <=> Cadaverine + CO2 (R00462, EC 4.1.1.18). Catalysed by lysine decarboxylase: ldcC (ECB_00184), cadA (ECB_04002).
Step 2: Cadaverine <=> 5-Aminopentanal. Cadaverine + 2-Oxoglutarate <=> 5-Aminopentanal + L-Glutamate (R12214, EC 2.6.1.82). Catalysed by putrescine aminotransferase: ygjG (ECB_02942).
Step 3: 5-Aminopentanal <=> 5-Aminopentanoate. 5-Aminopentanal + NAD+ + H2O <=> 5-Aminopentanoate + NADH + H+ (R12215, EC 1.2.1.19). Catalysed by aminobutyraldehyde dehydrogenase: ydcW (ECB_01401).
Step 4: 5-Aminopentanoate <=> 5-Oxopentanoate. 5-Aminopentanoate + 2-Oxoglutarate <=> 5-Oxopentanoate + L-Glutamate (R02274, EC 2.6.1.48). Catalysed by 4-aminobutyrate aminotransferase / (S)-3-amino-2-methylpropionate transaminase / 5-aminovalerate transaminase: gabT (ECB_02518).
Step 5: 5-Oxopentanoate <=> Glutarate. 5-Oxopentanoate + NAD+ + H2O <=> Glutarate + NADH + H+ (R02401, EC 1.2.1.20). Catalysed by succinate-semialdehyde dehydrogenase / glutarate-semialdehyde dehydrogenase: gabD (ECB_02517).
Step 6: Glutarate + 2-Oxoglutarate <=> (S)-2-Hydroxyglutarate + Succinate. Glutarate + 2-Oxoglutarate + Oxygen <=> (S)-2-Hydroxyglutarate + Succinate + CO2 (R12216, EC 1.14.11.64). Catalysed by glutarate dioxygenase: csiD (ECB_02515).
Step 7: (S)-2-Hydroxyglutarate <=> 2-Oxoglutarate. (S)-2-Hydroxyglutarate + Quinone <=> 2-Oxoglutarate + Hydroquinone (R12217, EC 1.1.5.13). Catalysed by (S)-2-hydroxyglutarate dehydrogenase: ygaF (ECB_02516).

Methylcitrate cycle (module M00982, complete in this genome)
Step 1: Oxaloacetate + Propanoyl-CoA <=> 2-Methylcitrate. 2-Methylcitrate + CoA <=> Propanoyl-CoA + Oxaloacetate + H2O (R00931, EC 2.3.3.5). Catalysed by 2-methylcitrate synthase: prpC (ECB_00287).
Step 2: 2-Methylcitrate <=> 2-Methyl-trans-aconitate. Reaction R11263. No gene is listed for this step.
Step 3: 2-Methyl-trans-aconitate <=> (Z)-But-2-ene-1,2,3-tricarboxylate. Reaction R11264. No gene is listed for this step.
  Alternative to steps 2-3: 2-Methylcitrate <=> (Z)-But-2-ene-1,2,3-tricarboxylate. 2-Methylcitrate <=> (Z)-But-2-ene-1,2,3-tricarboxylate + H2O (R04424, EC 4.2.1.79). Catalysed by 2-methylcitrate dehydratase: prpD (ECB_00288).
Step 4: (Z)-But-2-ene-1,2,3-tricarboxylate <=> (2S,3R)-3-Hydroxybutane-1,2,3-tricarboxylate. (2S,3R)-3-Hydroxybutane-1,2,3-tricarboxylate <=> (Z)-But-2-ene-1,2,3-tricarboxylate + H2O (R04425, EC 4.2.1.99). Catalysed by aconitate hydratase 2 / 2-methylisocitrate dehydratase: acnB (ECB_00117); aconitate hydratase A / 2-methylisocitrate dehydratase: acnA (ECB_01253).
Step 5: (2S,3R)-3-Hydroxybutane-1,2,3-tricarboxylate <=> Succinate. (2S,3R)-3-Hydroxybutane-1,2,3-tricarboxylate <=> Pyruvate + Succinate (R00409, EC 4.1.3.30). Catalysed by isocitrate/methylisocitrate lyase: aceA (ECB_03887); methylisocitrate lyase: prpB (ECB_00286).
Step 6: Succinate <=> Fumarate. Quinone + Succinate <=> Hydroquinone + Fumarate (R02164, EC 1.3.5.1). Catalysed by succinate dehydrogenase flavoprotein subunit: sdhA (ECB_00683); succinate dehydrogenase iron-sulfur subunit: sdhB (ECB_00684); succinate dehydrogenase cytochrome b subunit: sdhC (ECB_00681); succinate dehydrogenase membrane anchor subunit: sdhD (ECB_00682); succinate dehydrogenase flavoprotein subunit: frdA (ECB_04026); succinate dehydrogenase iron-sulfur subunit: frdB (ECB_04025); succinate dehydrogenase subunit C: frdC (ECB_04024); succinate dehydrogenase subunit D: frdD (ECB_04023).
Step 7: Fumarate <=> (S)-Malate. (S)-Malate <=> Fumarate + H2O (R01082, EC 4.2.1.2). Catalysed by fumarate hydratase D: ydhZ (ECB_01644); fumarate hydratase, class I: fumA (ECB_01581), fumB (ECB_03993); fumarate hydratase, class II: fumC (ECB_01580); fumarate hydratase E: yggD (ECB_02760).
Step 8: (S)-Malate <=> Oxaloacetate. (S)-Malate + NAD+ <=> Oxaloacetate + NADH + H+ (R00342, EC 1.1.1.37). Catalysed by malate dehydrogenase: mdh (ECB_03096). Alternatively: (S)-Malate + Quinone <=> Oxaloacetate + Hydroquinone (R00361, EC 1.1.5.4). Catalysed by malate dehydrogenase (quinone): mqo (ECB_02137).

Homoprotocatechuate degradation, homoprotocatechuate => 2-oxohept-3-enedioate (module M00533, complete in this genome)
Step 1: 3,4-Dihydroxyphenylacetate <=> 2-Hydroxy-5-carboxymethylmuconate semialdehyde. 3,4-Dihydroxyphenylacetate + Oxygen <=> 2-Hydroxy-5-carboxymethylmuconate semialdehyde (R03303, EC 1.13.11.15). Catalysed by 3,4-dihydroxyphenylacetate 2,3-dioxygenase: hpaD (ECB_04228).
Step 2: 2-Hydroxy-5-carboxymethylmuconate semialdehyde <=> 5-Carboxymethyl-2-hydroxymuconate. 2-Hydroxy-5-carboxymethylmuconate semialdehyde + NAD+ + H2O <=> 5-Carboxymethyl-2-hydroxymuconate + NADH + H+ (R04418, EC 1.2.1.60). Catalysed by 5-carboxymethyl-2-hydroxymuconic-semialdehyde dehydrogenase: hpaE (ECB_04229).
Step 3: 5-Carboxymethyl-2-hydroxymuconate <=> 5-Carboxy-2-oxohept-3-enedioate (R04379, EC 5.3.3.10). Catalysed by 5-carboxymethyl-2-hydroxymuconate isomerase: hpaF (ECB_04227).
Step 4: 5-Carboxy-2-oxohept-3-enedioate <=> 2-Hydroxyhepta-2,4-dienedioate. 5-Carboxy-2-oxohept-3-enedioate <=> 2-Hydroxyhepta-2,4-dienedioate + CO2 (R04380, EC 4.1.1.68). Catalysed by 5-oxopent-3-ene-1,2,5-tricarboxylate decarboxylase / 2-hydroxyhepta-2,4-diene-1,7-dioate isomerase: hpaG (ECB_04230).
Step 5: 2-Hydroxyhepta-2,4-dienedioate <=> 2-Oxohept-3-enedioate. 2-Oxohept-3-enedioate <=> 2-Hydroxyhepta-2,4-dienedioate (R04134, EC 5.3.3.-). Catalysed by 5-oxopent-3-ene-1,2,5-tricarboxylate decarboxylase / 2-hydroxyhepta-2,4-diene-1,7-dioate isomerase: hpaG.

Ascorbate degradation, ascorbate => D-xylulose-5P (module M00550, complete in this genome)
Step 1: Ascorbate <=> L-Ascorbate 6-phosphate. Protein N(pi)-phospho-L-histidine + Ascorbate <=> Protein histidine + L-Ascorbate 6-phosphate (R07671, EC 2.7.1.194). Catalysed by ascorbate PTS system EIIA or EIIAB component: ptxA (ECB_04062); ascorbate PTS system EIIB component: sgaB (ECB_04061); ascorbate PTS system EIIC component: ulaA (ECB_04060).
Step 2: L-Ascorbate 6-phosphate <=> 3-Dehydro-L-gulonate 6-phosphate. L-Ascorbate 6-phosphate + H2O <=> 3-Dehydro-L-gulonate 6-phosphate (R07677, EC 3.1.1.-). Catalysed by L-ascorbate 6-phosphate lactonase: yjfR (ECB_04059).
Step 3: 3-Dehydro-L-gulonate 6-phosphate <=> L-Xylulose 5-phosphate. 3-Dehydro-L-gulonate 6-phosphate + H+ <=> L-Xylulose 5-phosphate + CO2 (R07125, EC 4.1.1.85). Catalysed by 3-dehydro-L-gulonate-6-phosphate decarboxylase: sgbH (ECB_03433), sgaH (ECB_04063).
Step 4: L-Xylulose 5-phosphate <=> L-Ribulose 5-phosphate. L-Ribulose 5-phosphate <=> L-Xylulose 5-phosphate (R03244, EC 5.1.3.22). Catalysed by L-ribulose-5-phosphate 3-epimerase: sgbU (ECB_03434), sgaU (ECB_04064).
Step 5: L-Ribulose 5-phosphate <=> D-Xylulose 5-phosphate (R05850, EC 5.1.3.4). Catalysed by L-ribulose-5-phosphate 4-epimerase: araD (ECB_00063), sgbE (ECB_03435), sgaE (ECB_04065).

Galacturonate degradation, bacteria, galacturonate => pyruvate + glyceraldehyde-3P (module M00631, complete in this genome)
Step 1: D-Galacturonate <=> D-Tagaturonate (R01983, EC 5.3.1.12). Catalysed by glucuronate isomerase: uxaC (ECB_02961).
Step 2: D-Tagaturonate <=> D-Altronate. D-Altronate + NAD+ <=> D-Tagaturonate + NADH + H+ (R02555, EC 1.1.1.58). Catalysed by tagaturonate reductase: uxaB (ECB_01478).
Step 3: D-Altronate <=> 2-Dehydro-3-deoxy-D-gluconate. D-Altronate <=> 2-Dehydro-3-deoxy-D-gluconate + H2O (R01540, EC 4.2.1.7). Catalysed by altronate hydrolase: uxaA (ECB_02960).
Step 4: 2-Dehydro-3-deoxy-D-gluconate <=> 2-Dehydro-3-deoxy-6-phospho-D-gluconate. ATP + 2-Dehydro-3-deoxy-D-gluconate <=> ADP + 2-Dehydro-3-deoxy-6-phospho-D-gluconate (R01541, EC 2.7.1.45). Catalysed by 2-dehydro-3-deoxygluconokinase: kdgK (ECB_03374).
Step 5: 2-Dehydro-3-deoxy-6-phospho-D-gluconate <=> Pyruvate + D-Glyceraldehyde 3-phosphate. 2-Dehydro-3-deoxy-6-phospho-D-gluconate <=> D-Glyceraldehyde 3-phosphate + Pyruvate (R05605, EC 4.1.2.14). Catalysed by 2-dehydro-3-deoxyphosphogluconate aldolase / (4S)-4-hydroxy-2-oxoglutarate aldolase: eda (ECB_01821).

Assimilatory sulfate reduction, sulfate => H2S (module M00176, complete in this genome)
Step 1: Sulfate <=> Adenylyl sulfate. ATP + Sulfate <=> Diphosphate + Adenylyl sulfate (R00529, EC 2.7.7.4). Catalysed by sulfate adenylyltransferase subunit 1: cysN (ECB_02601); sulfate adenylyltransferase subunit 2: cysD (ECB_02602).
Step 2: Adenylyl sulfate <=> 3'-Phosphoadenylyl sulfate. ATP + Adenylyl sulfate <=> ADP + 3'-Phosphoadenylyl sulfate (R00509, EC 2.7.1.25). Catalysed by adenylylsulfate kinase: cysC (ECB_02600).
Step 3: 3'-Phosphoadenylyl sulfate <=> Sulfite. Thioredoxin + 3'-Phosphoadenylyl sulfate <=> Thioredoxin disulfide + Sulfite + Adenosine 3',5'-bisphosphate (R02021, EC 1.8.4.8). Catalysed by phosphoadenosine phosphosulfate reductase: cysH (ECB_02607).
Step 4: Sulfite <=> Hydrogen sulfide. Hydrogen sulfide + 3 NADP+ + 3 H2O <=> Sulfite + 3 NADPH + 3 H+ (R00858, EC 1.8.1.2). Catalysed by sulfite reductase (NADPH) flavoprotein alpha-component: cysJ (ECB_02609); sulfite reductase (NADPH) hemoprotein beta-component: cysI (ECB_02608).

Dissimilatory nitrate reduction, nitrate => ammonia (module M00530, complete in this genome)
Step 1: Nitrate => Nitrite. Nitrite + Acceptor + H2O <=> Nitrate + Reduced acceptor (R00798, EC 1.7.99.-). Catalysed by nitrate reductase / nitrite oxidoreductase, alpha subunit: narG (ECB_01202), narZ (ECB_01426); nitrate reductase / nitrite oxidoreductase, beta subunit: narH (ECB_01203), narY (ECB_01425); nitrate reductase gamma subunit: narI (ECB_01205), narV (ECB_01423); nitrate reductase (cytochrome): napA (ECB_02133); nitrate reductase (cytochrome), electron transfer subunit: napB (ECB_02130). Alternatively: Nitrate + Hydroquinone <=> Nitrite + Quinone + H2O (R09497, EC 1.7.5.1). Catalysed by nitrate reductase / nitrite oxidoreductase, alpha subunit: narG, narZ; nitrate reductase / nitrite oxidoreductase, beta subunit: narH, narY; nitrate reductase gamma subunit: narI, narV. Alternatively: 2 Ferrocytochrome + Nitrate <=> 2 Ferricytochrome + Nitrite + H2O (R03071, EC 1.9.6.1). Catalysed by nitrate reductase (cytochrome): napA.
Step 2: Nitrite <=> Ammonia. Ammonia + 3 NAD+ + 2 H2O <=> Nitrite + 3 NADH + 3 H+ (R00787, EC 1.7.1.15). Catalysed by nitrite reductase (NADH) large subunit: nirB (ECB_03216); nitrite reductase (NADH) small subunit: nirD (ECB_03217). Alternatively: Ammonia + 2 H2O + 6 Ferricytochrome c <=> Nitrite + 6 Ferrocytochrome c + 6 H+ (R05712, EC 1.7.2.2). Catalysed by nitrite reductase (cytochrome c-552): nrfA (ECB_03942).

Phosphate acetyltransferase-acetate kinase pathway, acetyl-CoA => acetate (module M00579, complete in this genome)
Step 1: Acetyl-CoA <=> Acetyl phosphate. Acetyl-CoA + Orthophosphate <=> CoA + Acetyl phosphate (R00230, EC 2.3.1.8). Catalysed by phosphate acetyltransferase: pta (ECB_02222).
Step 2: Acetyl phosphate <=> Acetate. ATP + Acetate <=> ADP + Acetyl phosphate (R00315, EC 2.7.2.1). Catalysed by acetate kinase: ackA (ECB_02221).

Reductive pentose phosphate cycle (Calvin cycle) (module M00165, partly present)
Step 1: CO2 + D-Ribulose 1,5-bisphosphate <=> 3-Phospho-D-glycerate. Reaction R00024. No gene is listed for this step.
Step 2: 3-Phospho-D-glycerate <=> 3-Phospho-D-glyceroyl phosphate. ATP + 3-Phospho-D-glycerate <=> ADP + 3-Phospho-D-glyceroyl phosphate (R01512, EC 2.7.2.3). Catalysed by phosphoglycerate kinase: pgk (ECB_02757).
Step 3: 3-Phospho-D-glyceroyl phosphate <=> D-Glyceraldehyde 3-phosphate. D-Glyceraldehyde 3-phosphate + Orthophosphate + NAD+ <=> 3-Phospho-D-glyceroyl phosphate + NADH + H+ (R01061, EC 1.2.1.12). Catalysed by glyceraldehyde 3-phosphate dehydrogenase (phosphorylating): gapC (ECB_01371), gapA (ECB_01748).
Step 4: D-Glyceraldehyde 3-phosphate <=> Glycerone phosphate (R01015, EC 5.3.1.1). Catalysed by triosephosphate isomerase (TIM): tpiA (ECB_03804).
Step 5: D-Glyceraldehyde 3-phosphate + Glycerone phosphate <=> D-Fructose 1,6-bisphosphate. D-Fructose 1,6-bisphosphate <=> Glycerone phosphate + D-Glyceraldehyde 3-phosphate (R01068, EC 4.1.2.13). Catalysed by fructose-bisphosphate aldolase, class II: fbaA (ECB_02756); fructose-bisphosphate aldolase, class I: fbaB (ECB_02025).
Step 6: D-Fructose 1,6-bisphosphate <=> D-Fructose 6-phosphate. D-Fructose 1,6-bisphosphate + H2O <=> D-Fructose 6-phosphate + Orthophosphate (R00762, EC 3.1.3.11). Catalysed by fructose-1,6-bisphosphatase II: yggF (ECB_02761), glpX (ECB_03810); fructose-1,6-bisphosphatase I: fbp (ECB_04100).
Step 7: D-Fructose 6-phosphate + D-Glyceraldehyde 3-phosphate <=> D-Erythrose 4-phosphate + D-Xylulose 5-phosphate. Reaction R01067 (tktB, tktA), as in step 8 of module M00004.
Step 8: D-Erythrose 4-phosphate + Glycerone phosphate <=> Sedoheptulose 1,7-bisphosphate. Sedoheptulose 1,7-bisphosphate <=> Glycerone phosphate + D-Erythrose 4-phosphate (R01829, EC 4.1.2.13). Catalysed by fructose-bisphosphate aldolase, class II: fbaA; fructose-bisphosphate aldolase, class I: fbaB.
Step 9: From the product of step 7: D-Erythrose 4-phosphate + D-Fructose 6-phosphate <=> Sedoheptulose 7-phosphate + D-Glyceraldehyde 3-phosphate. Reaction R08575 (talB, talA), as in step 7 of module M00004.
Step 10: From the product of step 8: Sedoheptulose 1,7-bisphosphate <=> Sedoheptulose 7-phosphate. Reaction R01845. No gene is listed for this step.
Step 11: Sedoheptulose 7-phosphate + D-Glyceraldehyde 3-phosphate <=> D-Ribose 5-phosphate + D-Xylulose 5-phosphate. Reaction R01641 (tktB, tktA), as in step 6 of module M00004.
Step 12: D-Ribose 5-phosphate <=> D-Ribulose 5-phosphate. Reaction R01056 (rpiA, rpiB), as in step 5 of module M00004.
Step 13: From the product of step 11: D-Xylulose 5-phosphate <=> D-Ribulose 5-phosphate. Reaction R01529 (rpe), as in step 4 of module M00004.
Step 14: D-Ribulose 5-phosphate <=> D-Ribulose 1,5-bisphosphate. ATP + D-Ribulose 5-phosphate <=> ADP + D-Ribulose 1,5-bisphosphate (R01523, EC 2.7.1.19). Catalysed by phosphoribulokinase: prkB (ECB_03206).

Reductive citrate cycle (Arnon-Buchanan cycle) (module M00173, partly present)
Step 1: Acetyl-CoA <=> Pyruvate. 2 Reduced ferredoxin + Acetyl-CoA + CO2 + 2 H+ <=> 2 Oxidized ferredoxin + Pyruvate + CoA (R01196, EC 1.2.7.1). Catalysed by pyruvate-ferredoxin/flavodoxin oxidoreductase: ydbK (ECB_01349). Alternatively: Pyruvate + CoA + Oxidized flavodoxin <=> Acetyl-CoA + CO2 + Reduced flavodoxin (R10866, EC 1.2.8.1). Catalysed by pyruvate-ferredoxin/flavodoxin oxidoreductase: ydbK.
Step 2: Pyruvate <=> Phosphoenolpyruvate. ATP + Pyruvate + H2O <=> AMP + Phosphoenolpyruvate + Orthophosphate (R00199, EC 2.7.9.2). Catalysed by pyruvate, water dikinase: ppsA (ECB_01671).
Step 3: Phosphoenolpyruvate <=> Oxaloacetate. Orthophosphate + Oxaloacetate <=> H2O + Phosphoenolpyruvate + CO2 (R00345, EC 4.1.1.31). Catalysed by phosphoenolpyruvate carboxylase: ppc (ECB_03841).
Step 4: Oxaloacetate <=> (S)-Malate. Reaction R00342 (mdh), as in step 8 of module M00982.
Step 5: (S)-Malate <=> Fumarate. Reaction R01082 (ydhZ, fumA, fumB, fumC, yggD), as in step 7 of module M00982.
Step 6: Fumarate <=> Succinate. Reaction R02164 (sdhA, sdhB, sdhC, sdhD, frdA, frdB, frdC, frdD), as in step 6 of module M00982.
Step 7: Succinate <=> Succinyl-CoA. ATP + Succinate + CoA <=> ADP + Orthophosphate + Succinyl-CoA (R00405, EC 6.2.1.5). Catalysed by succinyl-CoA synthetase alpha subunit: sucD (ECB_00688); succinyl-CoA synthetase beta subunit: sucC (ECB_00687).
Step 8: Succinyl-CoA <=> 2-Oxoglutarate. Reaction R01197. No gene is listed for this step.
Step 9: 2-Oxoglutarate <=> Isocitrate. Isocitrate + NADP+ <=> 2-Oxoglutarate + CO2 + NADPH + H+ (R00267, EC 1.1.1.42). Catalysed by isocitrate dehydrogenase: icdA (ECB_01134).
Step 10: Isocitrate <=> cis-Aconitate. Isocitrate <=> cis-Aconitate + H2O (R01900, EC 4.2.1.3). Catalysed by aconitate hydratase: ybhJ (ECB_00724), acnA; aconitate hydratase 2 / 2-methylisocitrate dehydratase: acnB.
Step 11: cis-Aconitate <=> Citrate. Citrate <=> cis-Aconitate + H2O (R01325, EC 4.2.1.3). Catalysed by aconitate hydratase: ybhJ, acnA; aconitate hydratase 2 / 2-methylisocitrate dehydratase: acnB.
Step 12: Citrate <=> (3S)-Citryl-CoA. Reaction R01322. No gene is listed for this step.
Step 13: (3S)-Citryl-CoA <=> Oxaloacetate + Acetyl-CoA. Reaction R00354. No gene is listed for this step.

Lysine degradation, bacteria, L-lysine => glutarate => succinate/acetyl-CoA (module M00957, partly present)
Step 1: L-Lysine <=> 5-Aminopentanamide. Reaction R00449. No gene is listed for this step.
Step 2: 5-Aminopentanamide <=> 5-Aminopentanoate. Reaction R02273. No gene is listed for this step.
Step 3: 5-Aminopentanoate <=> 5-Oxopentanoate. Reaction R02274 (gabT), as in step 4 of module M00956.
Step 4: 5-Oxopentanoate <=> Glutarate. Reaction R02401 (gabD), as in step 5 of module M00956.
Step 5: Glutarate + 2-Oxoglutarate <=> (S)-2-Hydroxyglutarate + Succinate. Reaction R12216 (csiD), as in step 6 of module M00956.
Step 6: (S)-2-Hydroxyglutarate <=> 2-Oxoglutarate. Reaction R12217 (ygaF), as in step 7 of module M00956.
Step 7: From the product of step 4: Glutarate <=> Glutaryl-CoA. Reaction R13035. No gene is listed for this step.
Step 8: Glutaryl-CoA <=> Crotonoyl-CoA. Reaction R02488. No gene is listed for this step.
Step 9: Crotonoyl-CoA <=> (S)-3-Hydroxybutanoyl-CoA. (S)-3-Hydroxybutanoyl-CoA <=> Crotonoyl-CoA + H2O (R03026, EC 4.2.1.17). Catalysed by 3-hydroxyacyl-CoA dehydrogenase / enoyl-CoA hydratase / 3-hydroxybutyryl-CoA epimerase: yfcX (ECB_02265); 3-hydroxyacyl-CoA dehydrogenase / enoyl-CoA hydratase / 3-hydroxybutyryl-CoA epimerase / enoyl-CoA isomerase: fadB (ECB_03737).
Step 10: (S)-3-Hydroxybutanoyl-CoA <=> Acetoacetyl-CoA. (S)-3-Hydroxybutanoyl-CoA + NAD+ <=> Acetoacetyl-CoA + NADH + H+ (R01975, EC 1.1.1.35). Catalysed by 3-hydroxyacyl-CoA dehydrogenase / enoyl-CoA hydratase / 3-hydroxybutyryl-CoA epimerase: yfcX; 3-hydroxyacyl-CoA dehydrogenase / enoyl-CoA hydratase / 3-hydroxybutyryl-CoA epimerase / enoyl-CoA isomerase: fadB.
Step 11: Acetoacetyl-CoA <=> Acetyl-CoA. 2 Acetyl-CoA <=> CoA + Acetoacetyl-CoA (R00238, EC 2.3.1.16, 2.3.1.9). Catalysed by acetyl-CoA C-acetyltransferase: atoB (ECB_02151), yqeF (ECB_02692); acetyl-CoA acyltransferase: yfcY (ECB_02266), fadA (ECB_03736).

Further reactions
  Acetyl-CoA <=> Malonyl-CoA. ATP + Acetyl-CoA + HCO3- <=> ADP + Orthophosphate + Malonyl-CoA (R00742, EC 6.4.1.2). Catalysed by acetyl-CoA carboxylase, biotin carboxylase subunit: accC (ECB_03114); acetyl-CoA carboxylase carboxyl transferase subunit alpha: accA (ECB_00183); acetyl-CoA carboxylase carboxyl transferase subunit beta: accD (ECB_02241); acetyl-CoA carboxylase biotin carboxyl carrier protein: accB (ECB_03113).
  3-Hydroxypropionyl-CoA <=> Propenoyl-CoA. 3-Hydroxypropionyl-CoA <=> Propenoyl-CoA + H2O (R03045, EC 4.2.1.17). Catalysed by 3-hydroxyacyl-CoA dehydrogenase / enoyl-CoA hydratase / 3-hydroxybutyryl-CoA epimerase: yfcX; 3-hydroxyacyl-CoA dehydrogenase / enoyl-CoA hydratase / 3-hydroxybutyryl-CoA epimerase / enoyl-CoA isomerase: fadB.
  Propenoyl-CoA <=> Propanoyl-CoA. Propanoyl-CoA + NADP+ <=> Propenoyl-CoA + NADPH + H+ (R00919, EC 1.3.1.-). Catalysed by acrylyl-CoA reductase (NADPH): yhdH (ECB_03112).
  (R)-Methylmalonyl-CoA <=> Succinyl-CoA (R00833, EC 5.4.99.2). Catalysed by methylmalonyl-CoA mutase: sbm (ECB_02748).
  2-Hydroxymuconate <=> gamma-Oxalocrotonate (R03966, EC 5.3.2.6). Catalysed by 4-oxalocrotonate tautomerase: ydcE (ECB_01419).
  2-Hydroxy-5-methyl-cis,cis-muconate <=> 2-Oxo-5-methyl-cis-muconate (R05389, EC 5.3.2.6). Catalysed by 4-oxalocrotonate tautomerase: ydcE.
  Oxaloacetate + Acetyl-CoA <=> Citrate. Citrate + CoA <=> Acetyl-CoA + H2O + Oxaloacetate (R00351, EC 2.3.3.1, 2.3.3.5). Catalysed by citrate synthase: gltA (ECB_00680); 2-methylcitrate synthase: prpC.
  Isocitrate <=> Oxalosuccinate. Isocitrate + NADP+ <=> Oxalosuccinate + NADPH + H+ (R01899, EC 1.1.1.42). Catalysed by isocitrate dehydrogenase: icdA.
  Oxalosuccinate <=> 2-Oxoglutarate. Oxalosuccinate <=> 2-Oxoglutarate + CO2 (R00268, EC 1.1.1.42). Catalysed by isocitrate dehydrogenase: icdA.
  2-Oxoglutarate <=> L-Glutamate. L-Glutamate + NADP+ + H2O <=> 2-Oxoglutarate + Ammonia + NADPH + H+ (R00248, EC 1.4.1.13, 1.4.1.4). Catalysed by glutamate dehydrogenase (NADP+): gdhA (ECB_01730); glutamate synthase (NADPH) large chain: gltB (ECB_03077); glutamate synthase (NADPH) small chain: gltD (ECB_03078).
  L-Lysine <=> D-Lysine (R00460, EC 5.1.1.10). Catalysed by amino-acid racemase: ygeA (ECB_02688).
  2-Oxoadipate <=> (R)-2-Hydroxyglutarate. 2-Oxoadipate + Oxygen <=> (R)-2-Hydroxyglutarate + CO2 (R13011, EC 1.13.11.93). Catalysed by 2-oxoadipate dioxygenase/decarboxylase: ydcJ (ECB_01380).
  (R)-2-Hydroxyglutarate <=> 2-Oxoglutarate (R13036, EC 1.1.-.-). Catalysed by (R)-2-hydroxyglutarate dehydrogenase: ydiJ (ECB_01656).
  Glycine <=> L-Serine. 5,10-Methylenetetrahydrofolate + Glycine + H2O <=> Tetrahydrofolate + L-Serine (R00945, EC 2.1.2.1). Catalysed by glycine hydroxymethyltransferase: glyA (ECB_02443).
  Hydroxypyruvate <=> D-Glycerate. D-Glycerate + NAD+ <=> Hydroxypyruvate + NADH + H+ (R01388, EC 1.1.1.81). Catalysed by glyoxylate/hydroxypyruvate/2-ketogluconate reductase: tkrA (ECB_03403); glyoxylate/hydroxypyruvate reductase: ycdW (ECB_01030).
  D-Glycerate <=> 2-Phospho-D-glycerate. D-Glycerate + ATP <=> 2-Phospho-D-glycerate + ADP (R08572, EC 2.7.1.165). Catalysed by glycerate 2-kinase: glxK (ECB_00464), garK (ECB_02989).
  2-Phospho-D-glycerate <=> Phosphoenolpyruvate. 2-Phospho-D-glycerate <=> Phosphoenolpyruvate + H2O (R00658, EC 4.2.1.11). Catalysed by enolase 1/2/3: eno (ECB_02624).
  5-Carboxy-2-pentenoyl-CoA <=> (3S)-3-Hydroxyadipyl-CoA. 5-Carboxy-2-pentenoyl-CoA + H2O <=> (3S)-3-Hydroxyadipyl-CoA (R06942, EC 4.2.1.17). Catalysed by 3-hydroxyacyl-CoA dehydrogenase / enoyl-CoA hydratase / 3-hydroxybutyryl-CoA epimerase: yfcX; 3-hydroxyacyl-CoA dehydrogenase / enoyl-CoA hydratase / 3-hydroxybutyryl-CoA epimerase / enoyl-CoA isomerase: fadB.
  (3S)-3-Hydroxyadipyl-CoA <=> 3-Oxoadipyl-CoA. (3S)-3-Hydroxyadipyl-CoA + NAD+ <=> 3-Oxoadipyl-CoA + NADH + H+ (R06941, EC 1.1.1.35). Catalysed by 3-hydroxyacyl-CoA dehydrogenase / enoyl-CoA hydratase / 3-hydroxybutyryl-CoA epimerase: yfcX; 3-hydroxyacyl-CoA dehydrogenase / enoyl-CoA hydratase / 3-hydroxybutyryl-CoA epimerase / enoyl-CoA isomerase: fadB.
  3-Oxoadipyl-CoA <=> Succinyl-CoA. Succinyl-CoA + Acetyl-CoA <=> CoA + 3-Oxoadipyl-CoA (R00829, EC 2.3.1.16). Catalysed by acetyl-CoA acyltransferase: yfcY, fadA.
  Acetate <=> Acetyl-CoA. ATP + Acetate + CoA <=> AMP + Diphosphate + Acetyl-CoA (R00235, EC 6.2.1.1). Catalysed by acetyl-CoA synthetase: acs (ECB_03941).
  CO2 <=> Formate. CO2 + Hydrogen <=> Formate (R12754, EC 1.17.98.5). Catalysed by formate dehydrogenase (hydrogenase) / hydrogen-dependent carbon dioxide reductase: fdhF (ECB_03951).
  10-Formyltetrahydrofolate <=> 5,10-Methenyltetrahydrofolate. 5,10-Methenyltetrahydrofolate + H2O <=> 10-Formyltetrahydrofolate + H+ (R01655, EC 3.5.4.9). Catalysed by methylenetetrahydrofolate dehydrogenase (NADP+) / methenyltetrahydrofolate cyclohydrolase: folD (ECB_00479).
  5,10-Methenyltetrahydrofolate <=> 5,10-Methylenetetrahydrofolate. 5,10-Methylenetetrahydrofolate + NADP+ <=> 5,10-Methenyltetrahydrofolate + NADPH (R01220, EC 1.5.1.5). Catalysed by methylenetetrahydrofolate dehydrogenase (NADP+) / methenyltetrahydrofolate cyclohydrolase: folD.
  5,10-Methylenetetrahydrofolate <=> 5-Methyltetrahydrofolate. 5-Methyltetrahydrofolate + NAD+ <=> 5,10-Methylenetetrahydrofolate + NADH + H+ (R07168, EC 1.5.1.54). Catalysed by methylenetetrahydrofolate reductase (NADH): metF (ECB_03827).
  (2R)-3-Sulfolactate <=> 3-Sulfopyruvate. (2R)-3-Sulfolactate + NAD+ <=> 3-Sulfopyruvate + NADH + H+ (R07136, EC 1.1.1.37). Catalysed by malate dehydrogenase: mdh.
  D-Galactonate <=> 2-Dehydro-3-deoxy-D-galactonate. D-Galactonate <=> 2-Dehydro-3-deoxy-D-galactonate + H2O (R03033, EC 4.2.1.6). Catalysed by galactonate dehydratase: dgoD (ECB_03575).
  L-Aspartate <=> 4-Phospho-L-aspartate. ATP + L-Aspartate <=> ADP + 4-Phospho-L-aspartate (R00480, EC 2.7.2.4). Catalysed by aspartate kinase: lysC (ECB_03896); bifunctional aspartokinase / homoserine dehydrogenase 1: thrA (ECB_00002); bifunctional aspartokinase / homoserine dehydrogenase 2: metL (ECB_03826).
  4-Phospho-L-aspartate <=> L-Aspartate 4-semialdehyde. L-Aspartate 4-semialdehyde + Orthophosphate + NADP+ <=> 4-Phospho-L-aspartate + NADPH + H+ (R02291, EC 1.2.1.11). Catalysed by aspartate-semialdehyde dehydrogenase: asd (ECB_03285).
  D-Fructose 6-phosphate <=> D-Fructose 1,6-bisphosphate. ATP + D-Fructose 6-phosphate <=> ADP + D-Fructose 1,6-bisphosphate (R00756, EC 2.7.1.11). Catalysed by 6-phosphofructokinase 1: pfkA (ECB_03801); 6-phosphofructokinase 2: pfkB (ECB_01692).
  6-Phospho-D-gluconate <=> 2-Dehydro-3-deoxy-6-phospho-D-gluconate. 6-Phospho-D-gluconate <=> 2-Dehydro-3-deoxy-6-phospho-D-gluconate + H2O (R02036, EC 4.2.1.12). Catalysed by phosphogluconate dehydratase: edd (ECB_01822).
  Oxaloacetate <=> Phosphoenolpyruvate. ATP + Oxaloacetate <=> ADP + Phosphoenolpyruvate + CO2 (R00341, EC 4.1.1.49). Catalysed by phosphoenolpyruvate carboxykinase (ATP): pckA (ECB_03255).
  (S)-Malate <=> Pyruvate + CO2. (S)-Malate + NADP+ <=> Pyruvate + CO2 + NADPH + H+ (R00216, EC 1.1.1.40). Catalysed by malate dehydrogenase (oxaloacetate-decarboxylating)(NADP+): maeB (ECB_02354).
  Acetaldehyde <=> Acetate. Acetaldehyde + NADP+ + H2O <=> Acetate + NADPH + H+ (R00711, EC 1.2.1.-). Catalysed by aldehyde dehydrogenase: aldB (ECB_03443).
  Ethylene glycol <=> Glycolaldehyde. Ethylene glycol + NAD+ <=> Glycolaldehyde + NADH + H+ (R01781, EC 1.1.1.77). Catalysed by lactaldehyde reductase: fucO (ECB_02644).
  Glycolaldehyde <=> Glycolate. Glycolaldehyde + NAD+ + H2O <=> Glycolate + NADH + H+ (R01333, EC 1.2.1.21). Catalysed by lactaldehyde dehydrogenase / glycolaldehyde dehydrogenase: aldA (ECB_01370).
  Glycolate <=> Glyoxylate. Glycolate + NADP+ <=> Glyoxylate + NADPH + H+ (R00465, EC 1.1.1.79). Catalysed by glyoxylate/hydroxypyruvate/2-ketogluconate reductase: tkrA; glyoxylate/hydroxypyruvate reductase: ycdW.
  Glycolate <=> Glyoxylate. Glycolate + Oxygen <=> Glyoxylate + Hydrogen peroxide (R00475, EC 1.1.3.15). Catalysed by glycolate dehydrogenase FAD-linked subunit: glcD (ECB_02848); glycolate dehydrogenase FAD-binding subunit: glcE (ECB_02847); glycolate dehydrogenase iron-sulfur subunit: glcF (ECB_02846).
  Glycolate <=> Glyoxylate. Glycolate + Acceptor <=> Glyoxylate + Reduced acceptor (R00476, EC 1.1.99.14). Catalysed by glycolate dehydrogenase FAD-linked subunit: glcD; glycolate dehydrogenase FAD-binding subunit: glcE; glycolate dehydrogenase iron-sulfur subunit: glcF.
  Succinate + 2-Hydroxy-2,4-pentadienoate <=> 2-Hydroxy-6-oxonona-2,4-diene-1,9-dioate. 2-Hydroxy-2,4-pentadienoate + Succinate <=> 2-Hydroxy-6-oxonona-2,4-diene-1,9-dioate + H2O (R02603, EC 3.7.1.14). Catalysed by 2-hydroxy-6-oxonona-2,4-dienedioate hydrolase: mhpC.
  (S)-Malate <=> Glyoxylate. (S)-Malate + CoA <=> Acetyl-CoA + H2O + Glyoxylate (R00472, EC 2.3.3.9). Catalysed by malate synthase: glcB (ECB_02844), aceB (ECB_03886).
  Pyruvate <=> Phosphoenolpyruvate. ATP + Pyruvate <=> ADP + Phosphoenolpyruvate (R00200, EC 2.7.1.40). Catalysed by pyruvate kinase: pykF (ECB_01645), pykA (ECB_01825).
  Pyruvate <=> Acetyl-CoA. Pyruvate + CoA + NAD+ <=> Acetyl-CoA + CO2 + NADH + H+ (R00209, EC 1.2.1.104). Catalysed by pyruvate dehydrogenase E1 component: aceE (ECB_00113); dihydrolipoyl dehydrogenase: lpdA (ECB_00115); pyruvate dehydrogenase E2 component (dihydrolipoyllysine-residue acetyltransferase): aceF (ECB_00114).
  Pyruvate <=> Acetyl-CoA. Acetyl-CoA + Formate <=> CoA + Pyruvate (R00212, EC 2.3.1.54). Catalysed by formate C-acetyltransferase: pflB (ECB_00907), tdcE (ECB_02981).
  Pyruvate + Succinate semialdehyde <=> 2,4-Dihydroxyhept-2-enedioate. Succinate semialdehyde + Pyruvate <=> 2,4-Dihydroxyhept-2-enedioate (R01647, EC 4.1.2.52). Catalysed by 4-hydroxy-2-oxoheptanedioate aldolase: hpaI (ECB_04225).
  Succinate semialdehyde <=> Succinate. Succinate semialdehyde + NAD+ + H2O <=> Succinate + NADH + H+ (R00713, EC 1.2.1.16, 1.2.1.24). Catalysed by succinate-semialdehyde dehydrogenase / glutarate-semialdehyde dehydrogenase: gabD; succinate-semialdehyde dehydrogenase: yneI (ECB_01482).
